One subsystem of Path2Models BMID000000141180, a genome-scale metabolic model of Spirochaeta coccoides (strain ATCC BAA-1237 / DSM 17374 / SPN1): 8 reactions and 5 genes.
The model assigns no subsystems; reactions are grouped by the KEGG pathway of their KEGG reaction, so a group may be only a fragment of its pathway. Arrows are two-way because the pipeline did not curate directions.

1. Biotinyl-5'-AMP:apo-[carboxylase] ligase (AMP-forming), EC 6.3.4.10, 6.3.4.11, 6.3.4.15, 6.3.4.9
   H(+) + AMP + Holo-[carboxylase] <=> biotinyl-5'-AMP + Apo-[carboxylase]  (intracellular)
   Genes: Spico_1006

2. biotin:CoA ligase (AMP-forming), EC 6.2.1.11, 6.3.4.10, 6.3.4.11, 6.3.4.15, 6.3.4.9
   H(+) + ATP + biotin <=> diphosphate(3-) + biotinyl-5'-AMP  (intracellular)
   Genes: Spico_1006

3. 3-hydroxyglutaryl-[acp]-methyl-ester:NADP+ oxidoreductase, EC 1.1.1.100
   H(+) + NADPH + 3-Ketoglutaryl-[acp] methyl ester <=> NADP(+) + 3-Hydroxyglutaryl-[acp] methyl ester  (intracellular)
   Genes: Spico_0068 or Spico_1561

4. 3-hydroxyglutaryl-[acp]-methyl-ester hydro-lyase, EC 4.2.1.59
   H2O + Enoylglutaryl-[acp] methyl ester <=> 3-Hydroxyglutaryl-[acp] methyl ester  (intracellular)
   Genes: Spico_1559

5. 3-hydroxypimeloyl-[acp]-methyl-ester:NADP+ oxidoreductase, EC 1.1.1.100
   H(+) + NADPH + 3-Ketopimeloyl-[acp] methyl ester <=> NADP(+) + 3-Hydroxypimeloyl-[acp] methyl ester  (intracellular)
   Genes: Spico_0068 or Spico_1561

6. 3-hydroxypimeloyl-[acp]-methyl-ester hydro-lyase, EC 4.2.1.59
   H2O + Enoylpimeloyl-[acp] methyl ester <=> 3-Hydroxypimeloyl-[acp] methyl ester  (intracellular)
   Genes: Spico_1559

7. glutaryl-[acp]-methyl-ester:malonyl-[acyl-carrier protein] C-acyltransferase (decarboxylating), EC 2.3.1.179, 2.3.1.41
   CO(2) + holo-[acyl-carrier protein] + 3-Ketopimeloyl-[acp] methyl ester <=> carboxyacetyl-[acyl-carrier protein] + Glutaryl-[acp] methyl ester  (intracellular)
   Genes: Spico_1560

8. malonyl-[acyl-carrier protein]-methyl-ester:malonyl-[acyl-carrier protein] C-acyltransferase, EC 2.3.1.179, 2.3.1.41
   CO(2) + holo-[acyl-carrier protein] + 3-Ketoglutaryl-[acp] methyl ester <=> carboxyacetyl-[acyl-carrier protein] + Malonyl-[acp] methyl ester  (intracellular)
   Genes: Spico_1560

Genes: Spico_1006, Spico_0068, Spico_1561, Spico_1559, Spico_1560

Subsystem: Biotin metabolism